Listeria_monocytogenes_SLCC_2378 (opencobra/cobratoolbox): Vitamin B2 metabolism
Organism: Listeria monocytogenes
7 reactions and 11 genes.

reaction | equation | compartment | EC | gene rule | PMID
ferroxidase | 4 H+ + O2 + 4 Fe2+ -> 2 H2O + 4 Fe3+ | cytosol | 1.16.3.1 | 879088.6.peg.965 | -
GTP diphosphokinase | ATP + GTP -> H+ + AMP + Guanosine 3-diphosphate 5-triphosphate | cytosol | 2.7.6.5 | 879088.6.peg.1545 or (879088.6.peg.991 or 879088.6.peg.830 or 879088.6.peg.820) | -
5-nucleotidase (dTMP) | H2O + NMN -> phosphate + N-Ribosylnicotinamide | cytosol | 3.1.3.35, 3.1.3.5, 3.1.3.89 | 879088.6.peg.149 | -
riboflavin kinase | ATP + Riboflavin -> H+ + ADP + FMN | cytosol | 2.7.1.26 | (879088.6.peg.1349 or 879088.6.peg.765) and (879088.6.peg.1349 or 879088.6.peg.765) | -
FMN adenylyltransferase | H+ + ATP + FMN -> Diphosphate + FAD | cytosol | 2.7.7.2 | (879088.6.peg.1349 or 879088.6.peg.765) and (879088.6.peg.1349 or 879088.6.peg.765) | -
FMN reductase | H+ + NADH + FMN -> NAD+ + Reduced FMN | cytosol | 1.5.1.-, 1.5.1.36, 1.5.1.39 | 879088.6.peg.2357 | -
FMN reductase | H+ + NADPH + FMN -> NADP+ + Reduced FMN | cytosol | 1.5.1.-, 1.5.1.38, 1.5.1.39 | 879088.6.peg.2357 or (879088.6.peg.2141 or 879088.6.peg.959) | -

Genes: 879088.6.peg.965, 879088.6.peg.1349, 879088.6.peg.765, 879088.6.peg.2357, 879088.6.peg.2141, 879088.6.peg.959, 879088.6.peg.1545, 879088.6.peg.991, 879088.6.peg.830, 879088.6.peg.820, 879088.6.peg.149